Organism: Saccharomyces cerevisiae S288C
Source: YMDB

## Reactions of these enzymes among the pathway's metabolites
1. DG(10:0/16:0/0:0) + Cytidine triphosphate => PA(10:0/16:0) + Hydrogen Ion + CDP; enzyme: CTP-dependent diacylglycerol kinase 1 (DGK1)
2. PA(10:0/16:0) + Water => DG(10:0/16:0/0:0) + Phosphate; enzyme: Phosphatidic acid phosphohydrolase 1 (PAH1)
3. DG(10:0/16:0/0:0) + water => hydron + Palmitic acid + MG(27:0/0:0/0:0); enzyme: Lipase 3 (TGL3)
4. MG(27:0/0:0/0:0) + water => Palmitic acid + hydron + Glycerol; enzyme: Monoglyceride lipase (YJU3)

## Proteins
Diacylglycerol O-acyltransferase 1 (DGA1, YOR245C, Q08650); Probable 1-acyl-sn-glycerol-3-phosphate acyltransferase (SLC1, YDL052C, P33333); Glycerol-3-phosphate O-acyltransferase 1 (GPT1, YBL011W, P32784); Glycerol-3-phosphate O-acyltransferase 2 (GPT2, YKR067W, P36148); Lysophospholipid acyltransferase (ALE1, YOR175C, Q08548); CTP-dependent diacylglycerol kinase 1 (DGK1, YOR311C, Q12382); Sterol esterase TGL1 (TGL1, YKL140W, P34163); Lipase 2 (TGL2, YDR058C, P54857); Lipase 3 (TGL3, YMR313C, P40308); Lipase 5 (TGL5, YOR081C, Q12043); Lipase 4 (TGL4, YKR089C, P36165); Monoglyceride lipase (YJU3, YKL094W, P28321); Phosphatidic acid phosphohydrolase 1 (PAH1, YMR165C, P32567); Lysophosphatidic acid:oleoyl-CoA acyltransferase 1 (LOA1, YPR139C, Q06508)

## Metabolites
Coenzyme A; CDP; Palmitic acid; Glycerol 3-phosphate; Cytidine triphosphate; Glycerol; cerotic acid; hydron; water; phosphate; PA(16:0/16:1(9Z)); DG(10:0/16:0/0:0); LPA(10:0/0:0); MG(27:0/0:0/0:0); PA(10:0/16:0); TG(10:0/16:0/27:0)

Pathway: Triacylglycerol metabolism TG(10:0/16:0/27:0) (PW007813)